metacyc:isoprene biosynthesis II (engineered) in Pseudomonas putida KT2440
Subsystem of Pseudomonas putida KT2440 (brsynth/rptools), a genome-scale metabolic model of Pseudomonas putida KT2440. It holds 3 reactions and 4 genes.

1. R43732CB3_1, EC 2.3.1.9
   CoA + acetoacetyl-CoA => 2 acetyl-CoA  (cytoplasm)
   Genes: FADA_PSEPK or Q88KS4_PSEPK

2. R43732CB3_2, EC 2.3.1.9
   CoA + acetoacetyl-CoA <=> 2 acetyl-CoA  (cytoplasm)
   Genes: Q88L84_PSEPK

3. R4D22A370, EC 5.3.3.2
   dimethylallyl diphosphate <=> isopentenyl diphosphate  (cytoplasm)
   Genes: Q88QC9_PSEPK

Genes: FADA_PSEPK, Q88KS4_PSEPK, Q88L84_PSEPK, Q88QC9_PSEPK